Lactobacillus casei strain Lbs2 (Tjmoutinho/Lactobacillus): Pantothenate and CoA biosynthesis
Organism: Lacticaseibacillus casei
11 reactions and 10 genes.
The model file names no subsystems; reactions are grouped by the subsystem or pathway that their identifiers have in BiGG, VMH, KEGG or MetaCyc, so a group may be only a fragment of its pathway.

reaction | equation | compartment | EC | gene rule | PMID
rxn06023_c: CoA:apo-[acyl-carrier-protein] pantetheinephosphotransferase | CoA + apo-ACP <=> Adenosine 3-5-bisphosphate + ACP | cytosol | 2.7.8.-, 2.7.8.7 | 1582__SBML_DOT!SBML_DOT__peg_._912 | -
rxn12510_c: ATP:pantothenate 4'-phosphotransferase | ATP + PAN <=> ADP + H+ + 4-phosphopantothenate | cytosol | 2.7.1.33 | (1582__SBML_DOT!SBML_DOT__peg_._456 or 1582__SBML_DOT!SBML_DOT__peg_._584) or (1582__SBML_DOT!SBML_DOT__peg_._456 or 1582__SBML_DOT!SBML_DOT__peg_._584) | -
rxn09177_c: (R)-4'-Phosphopantothenate:L-cysteine ligase | CTP + L-Cysteine + 4-phosphopantothenate => PPi + CMP + 2 H+ + (R)-4'-Phosphopantothenoyl-L-cysteine | cytosol | 6.3.2.5 | 1582__SBML_DOT!SBML_DOT__peg_._3188 | -
rxn03047_c: ATP:pantothenate 4'-phosphotransferase | ATP + N-Pantothenoylcysteine <=> ADP + H+ + (R)-4'-Phosphopantothenoyl-L-cysteine | cytosol | 2.7.1.33 | 1582__SBML_DOT!SBML_DOT__peg_._456 or 1582__SBML_DOT!SBML_DOT__peg_._584 | -
rxn02341_c: N-[(R)-4'-Phosphopantothenoyl]-L-cysteine carboxy-lyase | H+ + (R)-4'-Phosphopantothenoyl-L-cysteine => CO2 + Phosphopantetheine | cytosol | 4.1.1.36 | 1582__SBML_DOT!SBML_DOT__peg_._3188 and 1582__SBML_DOT!SBML_DOT__peg_._3188 | -
rxn02175_c: ATP:pantetheine-4'-phosphate adenylyltransferase | ATP + Phosphopantetheine <=> PPi + Dephospho-CoA | cytosol | 2.7.7.3 | 1582__SBML_DOT!SBML_DOT__peg_._3565 or 1582__SBML_DOT!SBML_DOT__peg_._767 | -
rxn00100_c: ATP:dephospho-CoA 3'-phosphotransferase | ATP + Dephospho-CoA => ADP + CoA + H+ | cytosol | 2.7.1.24 | 1582__SBML_DOT!SBML_DOT__peg_._2931 or 1582__SBML_DOT!SBML_DOT__peg_._2933 | -
rxn02128_c: ATP:pantothenate 4'-phosphotransferase | ATP + Pantetheine <=> ADP + H+ + Phosphopantetheine | cytosol | 2.7.1.33, 2.7.1.34 | 1582__SBML_DOT!SBML_DOT__peg_._456 or 1582__SBML_DOT!SBML_DOT__peg_._584 | -
rxn12512_c: (R)-4'-Phosphopantothenate:L-cysteine ligase | ATP + L-Cysteine + 4-phosphopantothenate => PPi + AMP + 2 H+ + (R)-4'-Phosphopantothenoyl-L-cysteine | cytosol | 6.3.2.5, 6.3.2.51 | 1582__SBML_DOT!SBML_DOT__peg_._3188 | -
rxn01790_c: (R)-Pantoate:NADP+ 2-oxidoreductase | NADP + Pantoate <=> NADPH + H+ + 2-Dehydropantoate | cytosol | 1.1.1.169 | 1582__SBML_DOT!SBML_DOT__peg_._663 or 1582__SBML_DOT!SBML_DOT__peg_._663 | -
rxn00912_c: 5,10-Methylenetetrahydrofolate:3-methyl-2-oxobutanoate hydroxymethyltransferase | H2O + 3-Methyl-2-oxobutanoate + 5-10-Methylenetetrahydrofolate <=> Tetrahydrofolate + 2-Dehydropantoate | cytosol | 2.1.2.11 | 1582__SBML_DOT!SBML_DOT__peg_._2556 | -